NAD salvage pathway I (PNC VI cycle) in Neurospora crassa OR74A
Subsystem of iJDZ836 (ModelSEED/ModelSEEDDatabase), a genome-scale metabolic model of Neurospora crassa OR74A. It holds 6 reactions and 4 genes.

- NAD+ + H2O → nicotinamide mononucleotide + AMP + 2 H+ in the cytosol. NADPYROPHOSPHAT-RXN (EC 3.6.1.22), encoded by NCU00293.
- nicotinamide mononucleotide + H2O → D-ribose-5-phosphate + nicotinamide + H+ in the cytosol. NMNNUCLEOSID-RXN (EC 3.2.2.14), no gene assigned.
- nicotinamide + H2O → ammonia + nicotinate + H+ in the cytosol. NICOTINAMID-RXN (EC 3.5.1.19), encoded by NCU05807 or nic-8.
- nicotinate + 5-phospho-alpha-D-ribose 1-diphosphate + H+ → nicotinate mononucleotide + diphosphate in the cytosol. NICOTINATEPRIBOSYLTRANS-RXN (EC 2.4.2.11), encoded by nic-6.
- nicotinamide mononucleotide + H2O → ammonia + nicotinate mononucleotide + H+ in the cytosol. NMNAMIDOHYDRO-RXN (EC 3.5.1.42), no gene assigned.
- NAD+ + H2O → ADP-ribose + nicotinamide + H+ in the cytosol. NADNUCLEOSID-RXN (EC 3.2.2.5), no gene assigned.